Riboflavin metabolism in an organism or community that the file does not name
Subsystem of GCF_964063445.1_Pediococcus_parvulus_IOEB-8801_protein_gapfilled_noO2_appliedMedium (Shinzen31/content), a genome-scale metabolic model of an organism or community that the file does not name. It holds 3 reactions and 2 genes.
The model file names no subsystems; reactions are grouped by the subsystem or pathway that their identifiers have in BiGG, VMH, KEGG or MetaCyc, so a group may be only a fragment of its pathway.

- Riboflavin + ATP => FMN + ADP + H+ in the cytosol. ATP:riboflavin 5'-phosphotransferase (EC 2.7.1.26), encoded by WP_367365775.1.
- ATP + FMN => FAD + PPi in the cytosol. ATP:FMN adenylyltransferase (EC 2.7.7.2), encoded by WP_367365775.1.
- 5-Amino-6--5-phosphoribitylaminouracil + H2O => 4--1-D-Ribitylamino-5-aminouracil + Phosphate in the cytosol. pyrimidine phosphatase (EC 3.1.3.-, 3.1.3.104), encoded by WP_367371195.1.